One subsystem of AGORA 1.03 Bacteroides thetaiotaomicron VPI-5482, a genome-scale metabolic model of Bacteroides thetaiotaomicron VPI-5482: 7 reactions and 4 genes.

1. N-acetylglutamate synthase, EC 2.3.1.1
   Acetyl-CoA + L-glutamate(1-) → N-acetyl-L-glutamate(2-) + CoA + H+  (cytosol)
   Genes: 6666666.58896.peg.4011

2. Acetylornithine deacetylase, reversible
   N(2)-acetyl-L-ornithine + H2O ⇌ acetate + Ornithine  (cytosol)
   Genes: 6666666.58896.peg.3788

3. Ornithine Decarboxylase, EC 4.1.1.17
   H+ + Ornithine → CO2 + Putrescine  (cytosol)

4. Spermidine Synthase, EC 2.5.1.16
   S-Adenosylmethioninamine + Putrescine → 5-Methylthioadenosine + H+ + Spermidine  (cytosol)

5. N-acetyl-g-glutamyl-phosphate reductase, EC 1.2.1.38
   2-acetamido-5-oxopentanoate + NADP+ + phosphate ⇌ N-acetyl-L-gamma-glutamyl phosphate(3-) + H+ + NADPH  (cytosol)
   Genes: 6666666.58896.peg.4009

6. Arginase, EC 3.5.3.1
   L-argininium(1+) + H2O → Ornithine + Urea  (cytosol)
   Genes: 6666666.58896.peg.1159

7. L-Glutamate 5-Semialdehyde Dehydratase (Spontaneous)
   L-Glutamate 5-semialdehyde → 1-Pyrroline-5-carboxylate + H2O + H+  (cytosol)

Subsystem: Urea cycle